Transport, extracellular in Lactobacillus plantarum WCFS1 (part 2 of 2)
Subsystem of AGORA2 Lactobacillus plantarum WCFS1, a genome-scale metabolic model of Lactobacillus plantarum WCFS1, version 2.01. It holds 173 reactions and 186 genes.
Reactions are grouped by the subsystem they have in other AGORA2 strains.

81. Glycine Reversible Transport via Proton Symport
   Glycine [extracellular] + H+ [extracellular] <=> Glycine [cytoplasm] + H+ [cytoplasm]
   Genes: 220668.9.1529_7.peg or 220668.9.1895_7.peg or 220668.9.2784_7.peg

82. H2O Transport via Diffusion
   H2O [extracellular] <=> H2O [cytoplasm]

83. h2s transport (diffusion)
   Hydrogen sulfide [extracellular] <=> Hydrogen sulfide [cytoplasm]

84. Mercury (Hg+2) ABC transporter
   ATP [cytoplasm] + H2O [cytoplasm] + Hg2+ [cytoplasm] => ADP [cytoplasm] + H+ [cytoplasm] + Hg2+ [extracellular] + phosphate [cytoplasm]
   Genes: 220668.9.peg.2804

85. Hydroxymethylpyrimidine transport via ABC
   4-Amino-5-hydroxymethyl-2-methylpyrimidine [extracellular] + ATP [cytoplasm] + H2O [cytoplasm] => 4-Amino-5-hydroxymethyl-2-methylpyrimidine [cytoplasm] + ADP [cytoplasm] + H+ [cytoplasm] + phosphate [cytoplasm]
   Genes: 220668.9.180_28.peg or 220668.9.181_29.peg or 220668.9.182_26.peg

86. Hydroxymethylpyrimidine transport via proton symporter
   4-Amino-5-hydroxymethyl-2-methylpyrimidine [extracellular] + H+ [extracellular] => 4-Amino-5-hydroxymethyl-2-methylpyrimidine [cytoplasm] + H+ [cytoplasm]
   Genes: 220668.9.94.peg

87. Hypoxanthine Transport
   Hypoxanthine [extracellular] <=> Hypoxanthine [cytoplasm]
   Genes: 220668.9.peg.2268 or 220668.9.peg.721

88. L-isoleucine transport via ABC system
   ATP [cytoplasm] + H2O [cytoplasm] + L-isoleucine [extracellular] => ADP [cytoplasm] + H+ [cytoplasm] + L-isoleucine [cytoplasm] + phosphate [cytoplasm]
   Genes: 220668.9.2488_24.peg or 220668.9.2489_25.peg or 220668.9.2490_26.peg or 220668.9.2491_23.peg or 220668.9.2492_22.peg

89. L-isoleucine reversible transport via proton symport
   H+ [extracellular] + L-isoleucine [extracellular] <=> H+ [cytoplasm] + L-isoleucine [cytoplasm]
   Genes: 220668.9.peg.1869 or 220668.9.peg.2884 or 220668.9.peg.331

90. Transport of L-Isoleucine  via Sodium Symport
   L-isoleucine [extracellular] + Sodium [extracellular] => L-isoleucine [cytoplasm] + Sodium [cytoplasm]
   Genes: 220668.9.1869_27.peg or 220668.9.2884_27.peg or 220668.9.331_27.peg

91. Transport of Inositol via Proton Symport, EC 2.6.1.42
   H+ [extracellular] + myo-inositol [extracellular] <=> H+ [cytoplasm] + myo-inositol [cytoplasm]
   Genes: 220668.9.peg.3008 or 220668.9.peg.3013

92. Lactulose transport via proton symport
   H+ [extracellular] + Lactulose [extracellular] <=> H+ [cytoplasm] + Lactulose [cytoplasm]

93. Lithocholate exporter
   lithocholate [cytoplasm] + H+ [cytoplasm] <=> lithocholate [extracellular] + H+ [extracellular]

94. lactose transport via ABC system (import)
   ATP [cytoplasm] + H2O [cytoplasm] + Lactose [extracellular] => ADP [cytoplasm] + H+ [cytoplasm] + Lactose [cytoplasm] + phosphate [cytoplasm]

95. L-leucine transport via ABC system
   ATP [cytoplasm] + H2O [cytoplasm] + L-leucine [extracellular] => ADP [cytoplasm] + H+ [cytoplasm] + L-leucine [cytoplasm] + phosphate [cytoplasm]
   Genes: 220668.9.2488_24.peg or 220668.9.2489_25.peg or 220668.9.2490_26.peg or 220668.9.2491_23.peg or 220668.9.2492_22.peg

96. L-leucine reversible transport via proton symport
   H+ [extracellular] + L-leucine [extracellular] <=> H+ [cytoplasm] + L-leucine [cytoplasm]
   Genes: 220668.9.peg.1869 or 220668.9.peg.2884 or 220668.9.peg.331

97. Transport of L-Leucine via Sodium Symport
   L-leucine [extracellular] + Sodium [extracellular] => L-leucine [cytoplasm] + Sodium [cytoplasm]
   Genes: 220668.9.1869_27.peg or 220668.9.2884_27.peg or 220668.9.331_27.peg

98. L-lysine transport out via proton antiport (cytoplasm to extracellular)
   H+ [extracellular] + L-lysine [cytoplasm] => H+ [cytoplasm] + L-lysine [extracellular]
   Genes: 220668.9.peg.1181

99. L-Lactate Reversible Transport via Proton Symport
   H+ [extracellular] + L-lactate [extracellular] <=> H+ [cytoplasm] + L-lactate [cytoplasm]
   Genes: 220668.9.peg.1532

100. na1[c]/malate symporter
   L-malate [extracellular] + Sodium [extracellular] <=> L-malate [cytoplasm] + Sodium [cytoplasm]
   Genes: 220668.9.peg.921

101. maltohexaose transport via ABC system
   ATP [cytoplasm] + H2O [cytoplasm] + Maltohexaose [extracellular] => ADP [cytoplasm] + H+ [cytoplasm] + Maltohexaose [cytoplasm] + phosphate [cytoplasm]
   Genes: 220668.9.peg.143 and 220668.9.peg.144 and 220668.9.peg.145 and 220668.9.peg.148

102. Maltotriose transport via ABC system, EC 3.6.3
   ATP [cytoplasm] + H2O [cytoplasm] + maltotriose [extracellular] => ADP [cytoplasm] + H+ [cytoplasm] + maltotriose [cytoplasm] + phosphate [cytoplasm]
   Genes: 220668.9.peg.143 and 220668.9.peg.144 and 220668.9.peg.145 and 220668.9.peg.148

103. maltose transport via ABC system, EC 3.6.3.19
   ATP [cytoplasm] + H2O [cytoplasm] + Maltose [extracellular] => ADP [cytoplasm] + H+ [cytoplasm] + Maltose [cytoplasm] + phosphate [cytoplasm]
   Genes: (220668.9.peg.143 and 220668.9.peg.144 and 220668.9.peg.145 and 220668.9.peg.148) or 220668.9.peg.3035 or (220668.9.peg.3041 and 220668.9.peg.3042 and 220668.9.peg.3043)

104. L malate transport in via proton symport
   H+ [extracellular] + L-malate [extracellular] => H+ [cytoplasm] + L-malate [cytoplasm]
   Genes: 220668.9.peg.921

105. mannotriose transport via ABC transporter
   ATP [cytoplasm] + H2O [cytoplasm] + mannotriose (beta-1,4) [extracellular] => ADP [cytoplasm] + H+ [cytoplasm] + mannotriose (beta-1,4) [cytoplasm] + phosphate [cytoplasm]

106. mannose transport via ABC transporter
   ATP [cytoplasm] + H2O [cytoplasm] + D-Mannose [extracellular] => ADP [cytoplasm] + H+ [cytoplasm] + D-Mannose [cytoplasm] + phosphate [cytoplasm]

107. D-mannose transport via PEP:Pyr PTS
   D-Mannose [extracellular] + Phosphoenolpyruvate [cytoplasm] => D-Mannose 6-phosphate [cytoplasm] + Pyruvate [cytoplasm]
   Genes: (220668.9.peg.1081 and 220668.9.peg.478 and 220668.9.peg.479) or (220668.9.peg.1081 and 220668.9.peg.479 and 220668.9.peg.480 and 220668.9.peg.490 and 220668.9.peg.491)

108. melibiose transport via ABC system (import)
   ATP [cytoplasm] + H2O [cytoplasm] + Melibiose [extracellular] => ADP [cytoplasm] + H+ [cytoplasm] + Melibiose [cytoplasm] + phosphate [cytoplasm]

109. L-methionyl-L-alanine transport via ABC system
   ATP [cytoplasm] + H2O [cytoplasm] + L-methionyl-L-alanine [extracellular] => ADP [cytoplasm] + H+ [cytoplasm] + L-methionyl-L-alanine [cytoplasm] + phosphate [cytoplasm]
   Genes: (220668.9.peg.1071 and 220668.9.peg.1073 and 220668.9.peg.1074 and 220668.9.peg.1075) or 220668.9.peg.16 or (220668.9.peg.164 and 220668.9.peg.165) or 220668.9.peg.3078 or 220668.9.peg.661 or 220668.9.peg.75

110. D-methionine transport via ABC system
   ATP [cytoplasm] + H2O [cytoplasm] + D-Methionine [extracellular] => ADP [cytoplasm] + H+ [cytoplasm] + D-Methionine [cytoplasm] + phosphate [cytoplasm]
   Genes: (220668.9.peg.1471 and 220668.9.peg.1472) or (220668.9.peg.1986 and 220668.9.peg.1987)

111. L-methionine S-oxide transport via ABC system
   ATP [cytoplasm] + H2O [cytoplasm] + L-Methionine Sulfoxide [extracellular] => ADP [cytoplasm] + H+ [cytoplasm] + L-Methionine Sulfoxide [cytoplasm] + phosphate [cytoplasm]
   Genes: (220668.9.peg.1471 and 220668.9.peg.1472) or (220668.9.peg.1986 and 220668.9.peg.1987)

112. L-methionine R-oxide transport via ABC system
   ATP [cytoplasm] + H2O [cytoplasm] + L-methionine-R-sulfoxide [extracellular] => ADP [cytoplasm] + H+ [cytoplasm] + L-methionine-R-sulfoxide [cytoplasm] + phosphate [cytoplasm]
   Genes: (220668.9.peg.1471 and 220668.9.peg.1472) or (220668.9.peg.1986 and 220668.9.peg.1987)

113. L-methionine transport via ABC system
   ATP [cytoplasm] + H2O [cytoplasm] + L-methionine [extracellular] => ADP [cytoplasm] + H+ [cytoplasm] + L-methionine [cytoplasm] + phosphate [cytoplasm]
   Genes: 220668.9.119_28.peg or 220668.9.120_27.peg or 220668.9.121_26.peg or 220668.9.1470_23.peg or 220668.9.1471_24.peg or 220668.9.1472_25.peg or 220668.9.1986_25.peg or 220668.9.1987_24.peg or 220668.9.1988_23.peg

114. mannitol transport via PEP:Pyr PTS
   D-Mannitol [extracellular] + Phosphoenolpyruvate [cytoplasm] => D-Mannitol 1-phosphate [cytoplasm] + Pyruvate [cytoplasm]
   Genes: 220668.9.peg.1081 and 220668.9.peg.191 and 220668.9.peg.193

115. manganese transport via ABC system, EC 3.6.3.35
   ATP [cytoplasm] + H2O [cytoplasm] + Mn2+ [extracellular] => ADP [cytoplasm] + H+ [cytoplasm] + Mn2+ [cytoplasm] + phosphate [cytoplasm]
   Genes: 220668.9.peg.927 and 220668.9.peg.928 and 220668.9.peg.929

116. manganese transport in via proton symport
   H+ [extracellular] + Mn2+ [extracellular] => H+ [cytoplasm] + Mn2+ [cytoplasm]
   Genes: 220668.9.peg.1095 or 220668.9.peg.229 or 220668.9.peg.2497

117. Transport of Thf, Extracellular
   5-Methyltetrahydrofolate [cytoplasm] => 5-Methyltetrahydrofolate [extracellular]

118. sodium transport out via proton antiport
   H+ [extracellular] + Sodium [cytoplasm] => H+ [cytoplasm] + Sodium [extracellular]
   Genes: 220668.9.peg.2190 or 220668.9.peg.2190 or 220668.9.peg.690 or 220668.9.peg.690

119. Transport of Ammonium ion, EC 3.2.1.18
   Ammonium [extracellular] <=> Ammonium [cytoplasm]

120. NMN permease
   NMN [extracellular] => NMN [cytoplasm]
   Genes: 220668.9.464_8.peg

121. nitrate transport in via proton symport
   H+ [extracellular] + Nitrate [extracellular] => H+ [cytoplasm] + Nitrate [cytoplasm]
   Genes: 220668.9.peg.1243

122. nitrate transport in via nitrite antiport
   Nitrite [cytoplasm] + Nitrate [extracellular] => Nitrite [extracellular] + Nitrate [cytoplasm]
   Genes: 220668.9.1243_11.peg

123. O2 Transport (Diffusion)
   O2 [extracellular] <=> O2 [cytoplasm]

124. Oxalate secretion by diffusion
   oxalate(2-) [cytoplasm] => oxalate(2-) [extracellular]

125. Lead (Pb+2) ABC transporter
   ATP [cytoplasm] + H2O [cytoplasm] + Lead [cytoplasm] => ADP [cytoplasm] + H+ [cytoplasm] + Lead [extracellular] + phosphate [cytoplasm]
   Genes: 220668.9.peg.2804

126. L-phenylalanine reversible transport via proton symport
   H+ [extracellular] + L-phenylalanine [extracellular] <=> H+ [cytoplasm] + L-phenylalanine [cytoplasm]

127. phosphate transport via ABC system, EC 3.6.3.27
   ATP [cytoplasm] + H2O [cytoplasm] + phosphate [extracellular] => ADP [cytoplasm] + H+ [cytoplasm] + 2 phosphate [cytoplasm]
   Genes: 220668.9.peg.617 or (220668.9.peg.627 and 220668.9.peg.628 and 220668.9.peg.629 and 220668.9.peg.630 and 220668.9.peg.631)

128. Pantothenate transport via ECF transporter
   ATP [cytoplasm] + H2O [cytoplasm] + (R)-Pantothenate [extracellular] => ADP [cytoplasm] + H+ [cytoplasm] + phosphate [cytoplasm] + (R)-Pantothenate [cytoplasm]
   Genes: 220668.9.948.peg

129. L-proline transport via ABC system
   ATP [cytoplasm] + H2O [cytoplasm] + L-proline [extracellular] => ADP [cytoplasm] + H+ [cytoplasm] + phosphate [cytoplasm] + L-proline [cytoplasm]
   Genes: 220668.9.peg.311 and 220668.9.peg.312

130. Putrescine-ABC transport, EC 3.6.3.31
   ATP [cytoplasm] + H2O [cytoplasm] + Putrescine [extracellular] => ADP [cytoplasm] + H+ [cytoplasm] + phosphate [cytoplasm] + Putrescine [cytoplasm]
   Genes: 220668.9.peg.267 and 220668.9.peg.268 and 220668.9.peg.269 and 220668.9.peg.270

131. Pyridoxine transport via ECF transporter
   ATP [cytoplasm] + H2O [cytoplasm] + Pyridoxine [extracellular] => ADP [cytoplasm] + H+ [cytoplasm] + phosphate [cytoplasm] + Pyridoxine [cytoplasm]
   Genes: 220668.9.2115_17.peg or 220668.9.2349_18.peg

132. Transport of Pyridoxal
   Pyridoxal [extracellular] <=> Pyridoxal [cytoplasm]

133. raffinose transport via ABC system (import)
   ATP [cytoplasm] + H2O [cytoplasm] + Raffinose [extracellular] => ADP [cytoplasm] + H+ [cytoplasm] + phosphate [cytoplasm] + Raffinose [cytoplasm]

134. riboflavin transport in via proton symport
   H+ [extracellular] + Riboflavin [extracellular] => H+ [cytoplasm] + Riboflavin [cytoplasm]

135. Postulated Transport Reaction
   Riboflavin [extracellular] <=> Riboflavin [cytoplasm]
   Genes: 220668.9.295.peg

136. Riboflavin Transport (ATP Dependent)
   ATP [cytoplasm] + H2O [cytoplasm] + Riboflavin [extracellular] => ADP [cytoplasm] + H+ [cytoplasm] + phosphate [cytoplasm] + Riboflavin [cytoplasm]
   Genes: 220668.9.1590.peg

137. salicin transport via PEP:Pyr PTS
   Phosphoenolpyruvate [cytoplasm] + Salicin [extracellular] => Pyruvate [cytoplasm] + Salicin 6-phosphate [cytoplasm]
   Genes: (220668.9.peg.1081 and 220668.9.peg.2621) or (220668.9.peg.1081 and 220668.9.peg.2621) or (220668.9.peg.1081 and 220668.9.peg.2621) or (220668.9.peg.1081 and 220668.9.peg.2698) or (220668.9.peg.1081 and 220668.9.peg.2698) or (220668.9.peg.1081 and 220668.9.peg.2698) or (220668.9.peg.1081 and 220668.9.peg.2928) or (220668.9.peg.1081 and 220668.9.peg.2928) or (220668.9.peg.1081 and 220668.9.peg.2928) or (220668.9.peg.1081 and 220668.9.peg.2941) or (220668.9.peg.1081 and 220668.9.peg.2941) or (220668.9.peg.1081 and 220668.9.peg.2941) or (220668.9.peg.1081 and 220668.9.peg.750) or (220668.9.peg.1081 and 220668.9.peg.750) or (220668.9.peg.1081 and 220668.9.peg.750) or (220668.9.peg.1081 and 220668.9.peg.767) or (220668.9.peg.1081 and 220668.9.peg.767) or (220668.9.peg.1081 and 220668.9.peg.767)

138. D sorbitol transport via PEPPyr PTS
   Phosphoenolpyruvate [cytoplasm] + D-glucitol [extracellular] => Pyruvate [cytoplasm] + D-Sorbitol 6-phosphate [cytoplasm]
   Genes: (220668.9.peg.1081 and 220668.9.peg.3020 and 220668.9.peg.3021 and 220668.9.peg.3022) or (220668.9.peg.1081 and 220668.9.peg.3050 and 220668.9.peg.3051 and 220668.9.peg.3052)

139. sulfate transport in via proton symport
   H+ [extracellular] + sulfate [extracellular] <=> H+ [cytoplasm] + sulfate [cytoplasm]

140. spermidine transport via ABC system, EC 3.6.3.31
   ATP [cytoplasm] + H2O [cytoplasm] + Spermidine [extracellular] => ADP [cytoplasm] + H+ [cytoplasm] + phosphate [cytoplasm] + Spermidine [cytoplasm]
   Genes: 220668.9.peg.267 and 220668.9.peg.268 and 220668.9.peg.269 and 220668.9.peg.270

141. stachyose transport via ABC system (import)
   ATP [cytoplasm] + H2O [cytoplasm] + Stachyose [extracellular] => ADP [cytoplasm] + H+ [cytoplasm] + phosphate [cytoplasm] + Stachyose [cytoplasm]

142. succinate transport via proton symport
   H+ [extracellular] + Succinate [extracellular] <=> H+ [cytoplasm] + Succinate [cytoplasm]

143. sucrose transport via PEP:Pyr PTS, EC 2.7.1.69
   Phosphoenolpyruvate [cytoplasm] + Sucrose [extracellular] => Pyruvate [cytoplasm] + Sucrose 6-phosphate [cytoplasm]
   Genes: (220668.9.peg.1081 and 220668.9.peg.153) or (220668.9.peg.1081 and 220668.9.peg.2689) or (220668.9.peg.1081 and 220668.9.peg.2936)

144. Tetrahydrofolate secretion
   5,6,7,8-Tetrahydrofolate [cytoplasm] => 5,6,7,8-Tetrahydrofolate [extracellular]

145. thiamine transport via ABC system
   ATP [cytoplasm] + H2O [cytoplasm] + Thiamin [extracellular] => ADP [cytoplasm] + H+ [cytoplasm] + phosphate [cytoplasm] + Thiamin [cytoplasm]
   Genes: 220668.9.1787_25.peg

146. Thiamine Transport in via Proton Antiport
   H+ [cytoplasm] + Thiamin [extracellular] <=> H+ [extracellular] + Thiamin [cytoplasm]
   Genes: 220668.9.peg.2813

147. trehalose transport via PEP:Pyr PTS, EC 2.7.1.69
   Phosphoenolpyruvate [cytoplasm] + Trehalose [extracellular] => Pyruvate [cytoplasm] + alpha,alpha-Trehalose 6-phosphate [cytoplasm]
   Genes: (220668.9.peg.1081 and 220668.9.peg.219 and 220668.9.peg.220) or (220668.9.peg.1081 and 220668.9.peg.219 and 220668.9.peg.220) or (220668.9.peg.1081 and 220668.9.peg.2706)

148. uracil transport in via proton symport
   H+ [extracellular] + uracil [extracellular] => H+ [cytoplasm] + uracil [cytoplasm]
   Genes: 220668.9.peg.2004 or 220668.9.peg.2813

149. L-valine transport via ABC system
   ATP [cytoplasm] + H2O [cytoplasm] + L-valine [extracellular] => ADP [cytoplasm] + H+ [cytoplasm] + phosphate [cytoplasm] + L-valine [cytoplasm]
   Genes: 220668.9.2488_24.peg or 220668.9.2489_25.peg or 220668.9.2490_26.peg or 220668.9.2491_23.peg or 220668.9.2492_22.peg

150. L-valine reversible transport via proton symport
   H+ [extracellular] + L-valine [extracellular] <=> H+ [cytoplasm] + L-valine [cytoplasm]
   Genes: 220668.9.peg.1869 or 220668.9.peg.2884 or 220668.9.peg.331

151. L-Valine Transport in via Sodium Symport
   Sodium [extracellular] + L-valine [extracellular] => Sodium [cytoplasm] + L-valine [cytoplasm]
   Genes: 220668.9.1869_27.peg or 220668.9.2884_27.peg or 220668.9.331_27.peg

152. xanthine transport in via proton symport
   H+ [extracellular] + Xanthine [extracellular] <=> H+ [cytoplasm] + Xanthine [cytoplasm]
   Genes: 220668.9.2266.peg

153. Xylotetraose transport via ABC system
   ATP [cytoplasm] + H2O [cytoplasm] + Xylooligosaccharide, xylotetraose [extracellular] => ADP [cytoplasm] + H+ [cytoplasm] + phosphate [cytoplasm] + Xylooligosaccharide, xylotetraose [cytoplasm]

154. D-Xylose Reversible Transport
   aldehydo-D-xylose [extracellular] <=> aldehydo-D-xylose [cytoplasm]
   Genes: 220668.9.peg.281 or 220668.9.peg.2967 or 220668.9.peg.830

155. Major Facilitator (Mfs) Tcdb:2.A.18.6.3
   L-glutamate [extracellular] + Sodium [extracellular] => L-glutamate [cytoplasm] + Sodium [cytoplasm]
   Genes: 220668.9.peg.2358

156. Major Facilitator(MFS) TCDB:2.A.1.14.6
   Chloride [extracellular] <=> Chloride [cytoplasm]

157. Major Facilitator (Mfs) Tcdb:2.A.18.8.1
   H+ [extracellular] + L-serine [extracellular] => H+ [cytoplasm] + L-serine [cytoplasm]
   Genes: 220668.9.peg.1529 or 220668.9.peg.1895 or 220668.9.peg.2784 or 220668.9.peg.318 or 220668.9.peg.414

158. Major Facilitator (Mfs) Tcdb:2.A.1.44.1
   L-serine [extracellular] <=> L-serine [cytoplasm]
   Genes: 220668.9.318_12.peg or 220668.9.414_11.peg

159. 7-Aminoclonazepam transport, reversible, hypothetical reaction
   7-Aminoclonazepam [extracellular] <=> 7-Aminoclonazepam [cytoplasm]

160. 7-Amino Nitrozepam transport, reversible, hypothetical reaction
   7-Amino Nitrozepam [extracellular] <=> 7-Amino Nitrozepam [cytoplasm]

161. Chloramphenicol transport, reversible, hypothetical reaction
   Chloramphenicol [extracellular] <=> Chloramphenicol [cytoplasm]

162. Clonazepam transport, reversible, hypothetical reaction
   Clonazepam [extracellular] <=> Clonazepam [cytoplasm]

163. Transport of 1,4-Dihydroxy-2-naphthoate, hypothetical reaction
   1,4-Dihydroxy-2-naphthoate [extracellular] <=> 1,4-Dihydroxy-2-naphthoate [cytoplasm]

164. Nitrosochloramphenicol transport, reversible, hypothetical reaction
   Nitrosochloramphenicol [extracellular] <=> Nitrosochloramphenicol [cytoplasm]

165. Nitrazepam transport, reversible, hypothetical reaction
   Nitrazepam, Benzalin, Neozepam [extracellular] <=> Nitrazepam, Benzalin, Neozepam [cytoplasm]

166. Copper transport via ABC system, EC 3.6.3.4
   ATP [cytoplasm] + Cu2+ [extracellular] + H2O [cytoplasm] => ADP [cytoplasm] + Cu2+ [cytoplasm] + H+ [cytoplasm] + phosphate [cytoplasm]
   Genes: 220668.9.peg.2804

167. Copper export via ATPase, EC 3.6.3, 3.6.3.4
   ATP [cytoplasm] + Cu2+ [cytoplasm] + H2O [cytoplasm] => ADP [cytoplasm] + Cu2+ [extracellular] + H+ [cytoplasm] + phosphate [cytoplasm]
   Genes: 220668.9.peg.2804

168. Transport of L-Histidine by Y+ Transporter
   L-histidine [cytoplasm] <=> L-histidine [extracellular]
   Genes: 220668.9.98_16.peg

169. L histidine transport in via proton symport
   H+ [extracellular] + L-histidine [extracellular] => H+ [cytoplasm] + L-histidine [cytoplasm]

170. magnesium transport via ABC system, EC 3.6.3.2
   ATP [cytoplasm] + H2O [cytoplasm] + magnesium [extracellular] => ADP [cytoplasm] + H+ [cytoplasm] + magnesium [cytoplasm] + phosphate [cytoplasm]

171. magnesium transport in/out via permease (no H+)
   magnesium [cytoplasm] <=> magnesium [extracellular]
   Genes: 220668.9.peg.1864 or 220668.9.peg.2155

172. D-ribose transport out via ABC system
   ATP [cytoplasm] + H2O [cytoplasm] + D-ribose [cytoplasm] => ADP [cytoplasm] + H+ [cytoplasm] + phosphate [cytoplasm] + D-ribose [extracellular]
   Genes: 220668.9.peg.3057

173. D-ribose transport via ABC system, EC 3.6.3.17
   ATP [cytoplasm] + H2O [cytoplasm] + D-ribose [extracellular] => ADP [cytoplasm] + H+ [cytoplasm] + phosphate [cytoplasm] + D-ribose [cytoplasm]
   Genes: 220668.9.peg.3056 and 220668.9.peg.3057